A KEGG organism pathway
Organism: Streptomyces sp. 4F (Prokaryotes > Bacteria > Actinomycetota > Streptomyces)
Genes are placed on KEGG's reference pathway by orthology. The organism may not use every step.

[Reaction sequence 1 (genes listed for only part of it)]
1. L-Lysine => 5-Aminopentanamide. L-Lysine + Oxygen <=> 5-Aminopentanamide + CO2 + H2O (R00449, EC 1.13.12.2). Catalysed by lysine 2-monooxygenase: ASR50_06875.
2. 5-Aminopentanamide => 5-Aminopentanoate. 5-Aminopentanamide + H2O <=> 5-Aminopentanoate + Ammonia (R02273, EC 3.5.1.30). Catalysed by 5-aminopentanamidase: ASR50_06880.
3. 5-Aminopentanoate <=> 5-Oxopentanoate. 5-Aminopentanoate + 2-Oxoglutarate <=> 5-Oxopentanoate + L-Glutamate (R02274, EC 2.6.1.48). Catalysed by 4-aminobutyrate aminotransferase / (S)-3-amino-2-methylpropionate transaminase / 5-aminovalerate transaminase: ASR50_25650.
4. 5-Oxopentanoate <=> Glutarate. 5-Oxopentanoate + NAD+ + H2O <=> Glutarate + NADH + H+ (R02401, EC 1.2.1.20). Catalysed by succinate-semialdehyde dehydrogenase / glutarate-semialdehyde dehydrogenase: ASR50_05840, gabD2 (ASR50_21855).
5. Glutarate + 2-Oxoglutarate => (S)-2-Hydroxyglutarate + Succinate. Reaction R12216. No gene is listed for this step.
6. (S)-2-Hydroxyglutarate => 2-Oxoglutarate. (S)-2-Hydroxyglutarate + Quinone <=> 2-Oxoglutarate + Hydroquinone (R12217, EC 1.1.5.13). Catalysed by (S)-2-hydroxyglutarate dehydrogenase: ASR50_17810.
7. From the product of step 4: Glutarate => Glutaryl-CoA. Reaction R13035. No gene is listed for this step.
8. Glutaryl-CoA => Crotonoyl-CoA. Glutaryl-CoA + Electron-transferring flavoprotein <=> Crotonoyl-CoA + Reduced electron-transferring flavoprotein + CO2 (R02488, EC 1.3.8.6). Catalysed by glutaryl-CoA dehydrogenase: ASR50_08380.
9. Crotonoyl-CoA => (S)-3-Hydroxybutanoyl-CoA. (S)-3-Hydroxybutanoyl-CoA <=> Crotonoyl-CoA + H2O (R03026, EC 4.2.1.17). Catalysed by enoyl-CoA hydratase: ASR50_24725; 3-hydroxyacyl-CoA dehydrogenase / enoyl-CoA hydratase / 3-hydroxybutyryl-CoA epimerase: ASR50_30330, ASR50_31105.
10. (S)-3-Hydroxybutanoyl-CoA <=> Acetoacetyl-CoA. (S)-3-Hydroxybutanoyl-CoA + NAD+ <=> Acetoacetyl-CoA + NADH + H+ (R01975, EC 1.1.1.35). Catalysed by 3-hydroxyacyl-CoA dehydrogenase / enoyl-CoA hydratase / 3-hydroxybutyryl-CoA epimerase: ASR50_30330, ASR50_31105.
11. Acetoacetyl-CoA => Acetyl-CoA. 2 Acetyl-CoA <=> CoA + Acetoacetyl-CoA (R00238, EC 2.3.1.9). Catalysed by acetyl-CoA C-acetyltransferase: ASR50_19890, ASR50_20675, ASR50_24460, ASR50_30325, ASR50_31100.

[Further reactions]
  Enzyme N6-(dihydrolipoyl)lysine => Enzyme N6-(lipoyl)lysine. Enzyme N6-(dihydrolipoyl)lysine + NAD+ <=> Enzyme N6-(lipoyl)lysine + NADH + H+ (R07618, EC 1.8.1.4). Catalysed by dihydrolipoyl dehydrogenase: ASR50_10625.
  4-Trimethylammoniobutanal => 4-Trimethylammoniobutanoate. 4-Trimethylammoniobutanal + NAD+ + H2O <=> 4-Trimethylammoniobutanoate + NADH + H+ (R03283, EC 1.2.1.3). Catalysed by aldehyde dehydrogenase (NAD+): ASR50_08170, ASR50_14955, ASR50_22520.

The pathway described above: Lysine degradation - Streptomyces sp. 4F
KEGG pathway strf00310
Class: Metabolism > Amino acid metabolism
